One subsystem of I48 (AGStecher/OMM12-Resource), a genome-scale metabolic model of Bacteroides caecimuris: 4 reactions.

1. Amylomaltase (maltotriose), EC 3.2.1.33, 2.4.1.25, 2.4.1.3
   Maltose + Amylotriose <=> D-Glucose + Maltotetraose  (cytosol)
   MetaNetX MNXR95800

2. Amylomaltase (maltotetraose), EC 3.2.1.33, 2.4.1.25, 2.4.1.3
   Maltose + Maltotetraose <=> D-Glucose + Maltopentaose  (cytosol)
   MetaNetX MNXR95801

3. Amylomaltase (maltopentaose), EC 3.2.1.33, 2.4.1.25, 2.4.1.3
   Maltose + Maltopentaose <=> D-Glucose + Maltohexaose  (cytosol)
   MetaNetX MNXR95802

4. Amylomaltase (maltohexaose), EC 3.2.1.33, 2.4.1.25, 2.4.1.3
   Maltose + Maltohexaose <=> D-Glucose + Maltoheptaose  (cytosol)
   MetaNetX MNXR95803

Subsystem: starch degradation II